One subsystem of Generated by homology with MetaCyc database (JunGeng/Microbiota-D3), a genome-scale metabolic model of an organism or community that the file does not name: 3 reactions and 3 genes.

1. dGMP kinase;deoxyguanylate kinase, EC 2.7.4.13, 2.7.4.12
   ATP + dGMP <=> ADP + dGDP  (system)
   Genes: WP_076632160.1

2. dGDP kinase, EC 2.7.4.6
   ATP + dGDP => ADP + dGTP  (system)
   Genes: WP_025015993.1

3. 2'-deoxyadenosine kinase;2'-deoxyadenosine kinase (ATP), EC 2.7.1.74, 2.7.1.76, 2.7.1.145
   ATP + 2'-deoxyadenosine => ADP + dAMP + H+  (system)
   Genes: WP_025016181.1

Subsystem: purine deoxyribonucleosides salvage